A KEGG organism pathway
Organism: Podospora anserina (Eukaryotes > Fungi > Ascomycetes > Sordariomycetes) (part 1 of 3)
Genes are placed on KEGG's reference pathway by orthology. The organism may not use every step.

Reaction sequence 1
1. trans,trans-Farnesyl diphosphate <=> Presqualene diphosphate. 2 trans,trans-Farnesyl diphosphate <=> Diphosphate + Presqualene diphosphate (R00702, EC 2.5.1.21). Catalysed by farnesyl-diphosphate farnesyltransferase: PODANSg2377.
2. Presqualene diphosphate <=> Squalene. Presqualene diphosphate + NADPH + H+ <=> Diphosphate + Squalene + NADP+ (R02872, EC 2.5.1.21). Catalysed by farnesyl-diphosphate farnesyltransferase: PODANSg2377.
3. Squalene <=> (S)-2,3-Epoxysqualene. Squalene + Oxygen + [Reduced NADPH---hemoprotein reductase] <=> (S)-2,3-Epoxysqualene + [Oxidized NADPH---hemoprotein reductase] + H2O (R02874, EC 1.14.14.17). Catalysed by squalene monooxygenase: PODANSg7130.
4. (S)-2,3-Epoxysqualene <=> Lanosterol (R03199, EC 5.4.99.7). Catalysed by lanosterol synthase: PODANSg8579.
5. Lanosterol <=> 4,4-Dimethyl-5alpha-cholesta-8,14,24-trien-3beta-ol. Lanosterol + 3 [Reduced NADPH---hemoprotein reductase] + 3 Oxygen <=> 4,4-Dimethyl-5alpha-cholesta-8,14,24-trien-3beta-ol + Formate + 3 [Oxidized NADPH---hemoprotein reductase] + 4 H2O (R05640, EC 1.14.14.154). Catalysed by sterol 14alpha-demethylase: PODANSg09698.
6. 4,4-Dimethyl-5alpha-cholesta-8,14,24-trien-3beta-ol <=> 14-Demethyllanosterol. 14-Demethyllanosterol + NADP+ <=> 4,4-Dimethyl-5alpha-cholesta-8,14,24-trien-3beta-ol + NADPH + H+ (R05639, EC 1.3.1.70). Catalysed by Delta14-sterol reductase: PODANSg4732.
7. 14-Demethyllanosterol <=> 4alpha-Methylzymosterol-4-carboxylate. 14-Demethyllanosterol + 6 Ferrocytochrome b5 + 3 Oxygen + 6 H+ <=> 4alpha-Methylzymosterol-4-carboxylate + 6 Ferricytochrome b5 + 4 H2O (R07509, EC 1.14.18.9). Catalysed by methylsterol monooxygenase: PODANSg7139.
8. 4alpha-Methylzymosterol-4-carboxylate <=> 3-Keto-4-methylzymosterol. 4alpha-Methylzymosterol-4-carboxylate + NADP+ <=> 3-Keto-4-methylzymosterol + NADPH + H+ + CO2 (R07494, EC 1.1.1.170). Catalysed by sterol-4alpha-carboxylate 3-dehydrogenase (decarboxylating): PODANSg2055.
9. 3-Keto-4-methylzymosterol <=> 4alpha-Methylzymosterol. 3-Keto-4-methylzymosterol + NADPH + H+ <=> 4alpha-Methylzymosterol + NADP+ (R07495, EC 1.1.1.270). Catalysed by 3-keto steroid reductase: PODANSg3046.
10. 4alpha-Methylzymosterol <=> 4alpha-Carboxy-5alpha-cholesta-8,24-dien-3beta-ol. 4alpha-Methylzymosterol + 6 Ferrocytochrome b5 + 3 Oxygen + 6 H+ <=> 4alpha-Carboxy-5alpha-cholesta-8,24-dien-3beta-ol + 6 Ferricytochrome b5 + 4 H2O (R12403, EC 1.14.18.9). Catalysed by methylsterol monooxygenase: PODANSg7139.
11. 4alpha-Carboxy-5alpha-cholesta-8,24-dien-3beta-ol <=> Zymosterone. 4alpha-Carboxy-5alpha-cholesta-8,24-dien-3beta-ol + NADP+ <=> Zymosterone + NADPH + H+ + CO2 (R12404, EC 1.1.1.170). Catalysed by sterol-4alpha-carboxylate 3-dehydrogenase (decarboxylating): PODANSg2055.
12. Zymosterone <=> Zymosterol. Zymosterone + NADPH + H+ <=> Zymosterol + NADP+ (R12405, EC 1.1.1.270). Catalysed by 3-keto steroid reductase: PODANSg3046.
13. Zymosterol <=> Fecosterol. S-Adenosyl-L-methionine + Zymosterol <=> S-Adenosyl-L-homocysteine + Fecosterol (R04427, EC 2.1.1.41). Catalysed by sterol 24-C-methyltransferase: PODANSg3800, PODANSg4053, PODANSg4704.
14. Fecosterol <=> Episterol (R07497). Catalysed by C-8 sterol isomerase: PODANSg8958.
15. Episterol <=> 5-Dehydroepisterol. Episterol + 2 Ferrocytochrome b5 + Oxygen + 2 H+ <=> 5-Dehydroepisterol + 2 Ferricytochrome b5 + 2 H2O (R07491, EC 1.14.19.20). Catalysed by Delta7-sterol 5-desaturase: PODANSg5469.
16. 5-Dehydroepisterol <=> Ergosta-5,7,22,24(28)-tetraen-3beta-ol. 5-Dehydroepisterol + NADPH + H+ + Oxygen <=> Ergosta-5,7,22,24(28)-tetraen-3beta-ol + NADP+ + 2 H2O (R07506, EC 1.14.19.41). Catalysed by sterol 22-desaturase: PODANSg6262, PODANSg7995.
17. Ergosta-5,7,22,24(28)-tetraen-3beta-ol <=> Ergosterol. Ergosterol + NADP+ <=> Ergosta-5,7,22,24(28)-tetraen-3beta-ol + NADPH + H+ (R05641, EC 1.3.1.71). Catalysed by Delta24(24(1))-sterol reductase: PODANSg8084.
18. Ergosterol => Vitamin D2. Ergosterol + hn <=> Vitamin D2 (R03677). Non-enzymatic.

Reaction sequence 2
1. Pyruvate <=> (S)-2-Acetolactate. (S)-2-Acetolactate + CO2 <=> 2 Pyruvate (R00226, EC 2.2.1.6). Catalysed by acetolactate synthase I/II/III large subunit: PODANSg6137; acetolactate synthase I/III small subunit: PODANSg6484.
2. (S)-2-Acetolactate <=> 3-Hydroxy-3-methyl-2-oxobutanoic acid (R05071, EC 1.1.1.86). Catalysed by ketol-acid reductoisomerase: PODANSg7891.
3. 3-Hydroxy-3-methyl-2-oxobutanoic acid <=> (R)-2,3-Dihydroxy-3-methylbutanoate. (R)-2,3-Dihydroxy-3-methylbutanoate + NADP+ <=> 3-Hydroxy-3-methyl-2-oxobutanoic acid + NADPH + H+ (R04440, EC 1.1.1.86). Catalysed by ketol-acid reductoisomerase: PODANSg7891.
- Alternative to steps 2-3: (S)-2-Acetolactate => (R)-2,3-Dihydroxy-3-methylbutanoate. (R)-2,3-Dihydroxy-3-methylbutanoate + NADP+ <=> (S)-2-Acetolactate + NADPH + H+ (R04439, EC 1.1.1.86). Catalysed by ketol-acid reductoisomerase: PODANSg7891.
4. (R)-2,3-Dihydroxy-3-methylbutanoate <=> 3-Methyl-2-oxobutanoic acid. (R)-2,3-Dihydroxy-3-methylbutanoate <=> 3-Methyl-2-oxobutanoic acid + H2O (R04441, EC 4.2.1.9). Catalysed by dihydroxy-acid dehydratase: PODANSg2515, PODANSg8182.
5. 3-Methyl-2-oxobutanoic acid <=> L-Valine. L-Valine + 2-Oxoglutarate <=> 3-Methyl-2-oxobutanoic acid + L-Glutamate (R01214, EC 2.6.1.42). Catalysed by branched-chain amino acid aminotransferase: PODANSg09827, PODANSg2994, PODANSg8851.
6. New starting compound: 2-Oxobutanoate <=> (S)-2-Aceto-2-hydroxybutanoate. Pyruvate + 2-Oxobutanoate <=> (S)-2-Aceto-2-hydroxybutanoate + CO2 (R08648, EC 2.2.1.6). Catalysed by acetolactate synthase I/II/III large subunit: PODANSg6137; acetolactate synthase I/III small subunit: PODANSg6484.
7. (S)-2-Aceto-2-hydroxybutanoate <=> (R)-3-Hydroxy-3-methyl-2-oxopentanoate (R05069, EC 1.1.1.86). Catalysed by ketol-acid reductoisomerase: PODANSg7891.
8. (R)-3-Hydroxy-3-methyl-2-oxopentanoate <=> (R)-2,3-Dihydroxy-3-methylpentanoate. (R)-2,3-Dihydroxy-3-methylpentanoate + NADP+ <=> (R)-3-Hydroxy-3-methyl-2-oxopentanoate + NADPH + H+ (R05068, EC 1.1.1.86). Catalysed by ketol-acid reductoisomerase: PODANSg7891.
9. (R)-2,3-Dihydroxy-3-methylpentanoate <=> (S)-3-Methyl-2-oxopentanoic acid. (R)-2,3-Dihydroxy-3-methylpentanoate <=> (S)-3-Methyl-2-oxopentanoic acid + H2O (R05070, EC 4.2.1.9). Catalysed by dihydroxy-acid dehydratase: PODANSg2515, PODANSg8182.
10. (S)-3-Methyl-2-oxopentanoic acid <=> L-Isoleucine. L-Isoleucine + 2-Oxoglutarate <=> (S)-3-Methyl-2-oxopentanoic acid + L-Glutamate (R02199, EC 2.6.1.42). Catalysed by branched-chain amino acid aminotransferase: PODANSg09827, PODANSg2994, PODANSg8851.

Reaction sequence 3
1. 5-Phospho-alpha-D-ribose 1-diphosphate <=> 1-(5-Phospho-D-ribosyl)-ATP. 1-(5-Phospho-D-ribosyl)-ATP + Diphosphate <=> ATP + 5-Phospho-alpha-D-ribose 1-diphosphate (R01071, EC 2.4.2.17). Catalysed by ATP phosphoribosyltransferase: PODANSg5941.
2. 1-(5-Phospho-D-ribosyl)-ATP <=> Phosphoribosyl-AMP. 1-(5-Phospho-D-ribosyl)-ATP + H2O <=> Phosphoribosyl-AMP + Diphosphate (R04035, EC 3.6.1.31). Catalysed by phosphoribosyl-ATP pyrophosphohydrolase / phosphoribosyl-AMP cyclohydrolase / histidinol dehydrogenase: PODANSg5851.
3. Phosphoribosyl-AMP <=> 5-(5-Phospho-D-ribosylaminoformimino)-1-(5-phosphoribosyl)-imidazole-4-carboxamide. Phosphoribosyl-AMP + H2O <=> 5-(5-Phospho-D-ribosylaminoformimino)-1-(5-phosphoribosyl)-imidazole-4-carboxamide (R04037, EC 3.5.4.19). Catalysed by phosphoribosyl-ATP pyrophosphohydrolase / phosphoribosyl-AMP cyclohydrolase / histidinol dehydrogenase: PODANSg5851.
4. 5-(5-Phospho-D-ribosylaminoformimino)-1-(5-phosphoribosyl)-imidazole-4-carboxamide <=> N-(5'-Phospho-D-1'-ribulosylformimino)-5-amino-1-(5''-phospho-D-ribosyl)-4-imidazolecarboxamide (R04640, EC 5.3.1.16). Catalysed by phosphoribosylformimino-5-aminoimidazole carboxamide ribotide isomerase: PODANSg4887.
5. N-(5'-Phospho-D-1'-ribulosylformimino)-5-amino-1-(5''-phospho-D-ribosyl)-4-imidazolecarboxamide <=> D-erythro-1-(Imidazol-4-yl)glycerol 3-phosphate. N-(5'-Phospho-D-1'-ribulosylformimino)-5-amino-1-(5''-phospho-D-ribosyl)-4-imidazolecarboxamide + L-Glutamine <=> D-erythro-1-(Imidazol-4-yl)glycerol 3-phosphate + 1-(5'-Phosphoribosyl)-5-amino-4-imidazolecarboxamide + L-Glutamate (R04558, EC 4.3.2.10). Catalysed by imidazole glycerol-phosphate synthase: PODANSg204.
6. D-erythro-1-(Imidazol-4-yl)glycerol 3-phosphate <=> 3-(Imidazol-4-yl)-2-oxopropyl phosphate. D-erythro-1-(Imidazol-4-yl)glycerol 3-phosphate <=> 3-(Imidazol-4-yl)-2-oxopropyl phosphate + H2O (R03457, EC 4.2.1.19). Catalysed by imidazoleglycerol-phosphate dehydratase: PODANSg8071.
7. 3-(Imidazol-4-yl)-2-oxopropyl phosphate <=> L-Histidinol phosphate. L-Histidinol phosphate + 2-Oxoglutarate <=> 3-(Imidazol-4-yl)-2-oxopropyl phosphate + L-Glutamate (R03243, EC 2.6.1.9). Catalysed by histidinol-phosphate aminotransferase: PODANSg3610.
8. L-Histidinol phosphate <=> L-Histidinol. L-Histidinol phosphate + H2O <=> L-Histidinol + Orthophosphate (R03013, EC 3.1.3.15). Catalysed by histidinol-phosphatase (PHP family): PODANSg3656.
9. L-Histidinol <=> L-Histidinal. L-Histidinol + NAD+ <=> L-Histidinal + NADH + H+ (R03012, EC 1.1.1.23). Catalysed by phosphoribosyl-ATP pyrophosphohydrolase / phosphoribosyl-AMP cyclohydrolase / histidinol dehydrogenase: PODANSg5851.
10. L-Histidinal <=> L-Histidine. L-Histidinal + H2O + NAD+ <=> L-Histidine + NADH + H+ (R01163, EC 1.1.1.23). Catalysed by phosphoribosyl-ATP pyrophosphohydrolase / phosphoribosyl-AMP cyclohydrolase / histidinol dehydrogenase: PODANSg5851.

Reaction sequence 4
1. Glycine <=> 5-Aminolevulinate. Succinyl-CoA + Glycine <=> 5-Aminolevulinate + CoA + CO2 (R00830, EC 2.3.1.37). Catalysed by 5-aminolevulinate synthase: PODANSg4834.
2. 5-Aminolevulinate <=> Porphobilinogen. 2 5-Aminolevulinate <=> Porphobilinogen + 2 H2O (R00036, EC 4.2.1.24). Catalysed by porphobilinogen synthase: PODANSg7923.
3. Porphobilinogen <=> Hydroxymethylbilane. 4 Porphobilinogen + H2O <=> Hydroxymethylbilane + 4 Ammonia (R00084, EC 2.5.1.61). Catalysed by hydroxymethylbilane synthase: PODANSg8431.
4. Hydroxymethylbilane <=> Uroporphyrinogen III. Hydroxymethylbilane <=> Uroporphyrinogen III + H2O (R03165, EC 4.2.1.75). Catalysed by uroporphyrinogen-III synthase: PODANSg9251.
5. Uroporphyrinogen III <=> Coproporphyrinogen III. Uroporphyrinogen III <=> Coproporphyrinogen III + 4 CO2 (R03197, EC 4.1.1.37). Catalysed by uroporphyrinogen decarboxylase: PODANSg10028.
6. Coproporphyrinogen III <=> Protoporphyrinogen IX. Coproporphyrinogen III + Oxygen <=> Protoporphyrinogen IX + 2 CO2 + 2 H2O (R03220, EC 1.3.3.3). Catalysed by coproporphyrinogen III oxidase: PODANSg6354.
7. Protoporphyrinogen IX <=> Protoporphyrin. Protoporphyrinogen IX + 3 Oxygen <=> Protoporphyrin + 3 Hydrogen peroxide (R03222, EC 1.3.3.4). Catalysed by protoporphyrinogen/coproporphyrinogen III oxidase: PODANSg5651.
8. Protoporphyrin <=> Heme. Protoporphyrin + Fe2+ <=> Heme + 2 H+ (R00310, EC 4.98.1.1). Catalysed by protoporphyrin/coproporphyrin ferrochelatase: PODANSg7156.

Reaction sequence 5
1. Phosphoenolpyruvate + D-Erythrose 4-phosphate <=> 2-Dehydro-3-deoxy-D-arabino-heptonate 7-phosphate. Phosphoenolpyruvate + D-Erythrose 4-phosphate + H2O <=> 2-Dehydro-3-deoxy-D-arabino-heptonate 7-phosphate + Orthophosphate (R01826, EC 2.5.1.54). Catalysed by 3-deoxy-7-phosphoheptulonate synthase: PODANSg09600, PODANSg2834, PODANSg5962.
2. 2-Dehydro-3-deoxy-D-arabino-heptonate 7-phosphate <=> 3-Dehydroquinate. 2-Dehydro-3-deoxy-D-arabino-heptonate 7-phosphate <=> 3-Dehydroquinate + Orthophosphate (R03083, EC 4.2.3.4). Catalysed by pentafunctional AROM polypeptide: PODANSg7061.
3. 3-Dehydroquinate <=> 3-Dehydroshikimate. 3-Dehydroquinate <=> 3-Dehydroshikimate + H2O (R03084, EC 4.2.1.10). Catalysed by 3-dehydroquinate dehydratase I: PODANSg8854; 3-dehydroquinate dehydratase II: PODANSg2395; pentafunctional AROM polypeptide: PODANSg7061.
4. 3-Dehydroshikimate <=> Shikimate. Shikimate + NADP+ <=> 3-Dehydroshikimate + NADPH + H+ (R02413, EC 1.1.1.25). Catalysed by pentafunctional AROM polypeptide: PODANSg7061.
5. Shikimate <=> Shikimate 3-phosphate. ATP + Shikimate <=> ADP + Shikimate 3-phosphate (R02412, EC 2.7.1.71). Catalysed by pentafunctional AROM polypeptide: PODANSg7061.
6. Shikimate 3-phosphate <=> 5-O-(1-Carboxyvinyl)-3-phosphoshikimate. Phosphoenolpyruvate + Shikimate 3-phosphate <=> Orthophosphate + 5-O-(1-Carboxyvinyl)-3-phosphoshikimate (R03460, EC 2.5.1.19). Catalysed by pentafunctional AROM polypeptide: PODANSg7061.
7. 5-O-(1-Carboxyvinyl)-3-phosphoshikimate <=> Chorismate. 5-O-(1-Carboxyvinyl)-3-phosphoshikimate <=> Chorismate + Orthophosphate (R01714, EC 4.2.3.5). Catalysed by chorismate synthase: PODANSg6824.

Reaction sequence 6
1. Acetyl-CoA <=> Acetoacetyl-CoA. 2 Acetyl-CoA <=> CoA + Acetoacetyl-CoA (R00238, EC 2.3.1.16, 2.3.1.9). Catalysed by acetyl-CoA C-acetyltransferase: PODANSg5593, PODANSg7384; acetyl-CoA acyltransferase 1: PODANSg2826, PODANSg2917, PODANSg323.
2. Acetoacetyl-CoA + Acetyl-CoA <=> (S)-3-Hydroxy-3-methylglutaryl-CoA. (S)-3-Hydroxy-3-methylglutaryl-CoA + CoA <=> Acetyl-CoA + H2O + Acetoacetyl-CoA (R01978, EC 2.3.3.10). Catalysed by hydroxymethylglutaryl-CoA synthase: PODANSg3027.
3. (S)-3-Hydroxy-3-methylglutaryl-CoA <=> (R)-Mevalonate. (R)-Mevalonate + CoA + 2 NADP+ <=> (S)-3-Hydroxy-3-methylglutaryl-CoA + 2 NADPH + 2 H+ (R02082, EC 1.1.1.34). Catalysed by hydroxymethylglutaryl-CoA reductase (NADPH): PODANSg09736.
4. (R)-Mevalonate <=> (R)-5-Phosphomevalonate. ATP + (R)-Mevalonate <=> ADP + (R)-5-Phosphomevalonate (R02245, EC 2.7.1.36). Catalysed by mevalonate kinase: PODANSg8779.
5. (R)-5-Phosphomevalonate <=> (R)-5-Diphosphomevalonate. ATP + (R)-5-Phosphomevalonate <=> ADP + (R)-5-Diphosphomevalonate (R03245, EC 2.7.4.2). Catalysed by phosphomevalonate kinase: PODANSg342.
6. (R)-5-Diphosphomevalonate <=> Isopentenyl diphosphate. ATP + (R)-5-Diphosphomevalonate <=> ADP + Orthophosphate + Isopentenyl diphosphate + CO2 (R01121, EC 4.1.1.33). Catalysed by diphosphomevalonate decarboxylase: PODANSg1075.
7. Isopentenyl diphosphate <=> Dimethylallyl diphosphate (R01123, EC 5.3.3.2). Catalysed by isopentenyl-diphosphate Delta-isomerase: PODANSg7228.

Reaction sequence 7
1. Chorismate <=> Anthranilate. Chorismate + Ammonia <=> Anthranilate + Pyruvate + H2O (R00985, EC 4.1.3.27). Catalysed by anthranilate synthase component I: PODANSg827; anthranilate synthase / indole-3-glycerol phosphate synthase / phosphoribosylanthranilate isomerase: PODANSg5494. Alternatively: Chorismate + L-Glutamine <=> Anthranilate + Pyruvate + L-Glutamate (R00986, EC 4.1.3.27). Catalysed by anthranilate synthase component I: PODANSg827; anthranilate synthase / indole-3-glycerol phosphate synthase / phosphoribosylanthranilate isomerase: PODANSg5494.
2. Anthranilate <=> N-(5-Phospho-D-ribosyl)anthranilate. N-(5-Phospho-D-ribosyl)anthranilate + Diphosphate <=> Anthranilate + 5-Phospho-alpha-D-ribose 1-diphosphate (R01073, EC 2.4.2.18). Catalysed by anthranilate phosphoribosyltransferase: PODANSg7456.
3. N-(5-Phospho-D-ribosyl)anthranilate <=> 1-(2-Carboxyphenylamino)-1-deoxy-D-ribulose 5-phosphate (R03509, EC 5.3.1.24). Catalysed by anthranilate synthase / indole-3-glycerol phosphate synthase / phosphoribosylanthranilate isomerase: PODANSg5494.
4. 1-(2-Carboxyphenylamino)-1-deoxy-D-ribulose 5-phosphate <=> Indoleglycerol phosphate. 1-(2-Carboxyphenylamino)-1-deoxy-D-ribulose 5-phosphate <=> Indoleglycerol phosphate + CO2 + H2O (R03508, EC 4.1.1.48). Catalysed by anthranilate synthase / indole-3-glycerol phosphate synthase / phosphoribosylanthranilate isomerase: PODANSg5494.
5. Indoleglycerol phosphate <=> L-Tryptophan. L-Serine + Indoleglycerol phosphate <=> L-Tryptophan + D-Glyceraldehyde 3-phosphate + H2O (R02722, EC 4.2.1.20). Catalysed by tryptophan synthase: PODANSg509.

Reaction sequence 8
1. Acetyl-CoA + Oxaloacetate <=> Citrate. Citrate + CoA <=> Acetyl-CoA + H2O + Oxaloacetate (R00351, EC 2.3.3.1, 2.3.3.5). Catalysed by citrate synthase: PODANS72p205, PODANSg3467, PODANSg6517.
2. Citrate <=> cis-Aconitate. Citrate <=> cis-Aconitate + H2O (R01325, EC 4.2.1.3). Catalysed by aconitate hydratase: PODANSg9278.
3. cis-Aconitate <=> Isocitrate. Isocitrate <=> cis-Aconitate + H2O (R01900, EC 4.2.1.3). Catalysed by aconitate hydratase: PODANSg9278.
4. Isocitrate <=> Glyoxylate. Isocitrate <=> Succinate + Glyoxylate (R00479, EC 4.1.3.1). Catalysed by isocitrate/methylisocitrate lyase: PODANS72p206, PODANSg9124.
5. Acetyl-CoA + Glyoxylate <=> (S)-Malate. (S)-Malate + CoA <=> Acetyl-CoA + H2O + Glyoxylate (R00472, EC 2.3.3.9). Catalysed by malate synthase: PODANSg4427.
6. (S)-Malate <=> Oxaloacetate. (S)-Malate + NAD+ <=> Oxaloacetate + NADH + H+ (R00342, EC 1.1.1.37). Catalysed by malate dehydrogenase: PODANSg5466, PODANSg6062.

Reaction sequence 9
1. L-Aspartate <=> 4-Phospho-L-aspartate. ATP + L-Aspartate <=> ADP + 4-Phospho-L-aspartate (R00480, EC 2.7.2.4). Catalysed by aspartate kinase: PODANSg8818.
2. 4-Phospho-L-aspartate <=> L-Aspartate 4-semialdehyde. L-Aspartate 4-semialdehyde + Orthophosphate + NADP+ <=> 4-Phospho-L-aspartate + NADPH + H+ (R02291, EC 1.2.1.11). Catalysed by aspartate-semialdehyde dehydrogenase: PODANSg3968.
3. L-Aspartate 4-semialdehyde <=> L-Homoserine. L-Homoserine + NAD+ <=> L-Aspartate 4-semialdehyde + NADH + H+ (R01773, EC 1.1.1.3). Catalysed by homoserine dehydrogenase: PODANSg3030. Alternatively: L-Homoserine + NADP+ <=> L-Aspartate 4-semialdehyde + NADPH + H+ (R01775, EC 1.1.1.3). Catalysed by homoserine dehydrogenase: PODANSg3030.
4. L-Homoserine <=> O-Phospho-L-homoserine. ATP + L-Homoserine <=> ADP + O-Phospho-L-homoserine (R01771, EC 2.7.1.39). Catalysed by homoserine kinase: PODANSg8820.
5. O-Phospho-L-homoserine <=> L-Threonine. O-Phospho-L-homoserine + H2O <=> L-Threonine + Orthophosphate (R01466, EC 4.2.3.1). Catalysed by threonine synthase: PODANSg6927.

Reaction sequence 10 (genes listed for only part of it)
1. Geranylgeranyl diphosphate <=> Prephytoene diphosphate. 2 Geranylgeranyl diphosphate <=> Diphosphate + Prephytoene diphosphate (R02065, EC 2.5.1.32). Catalysed by 15-cis-phytoene synthase / lycopene beta-cyclase: PODANSg3995.
2. Prephytoene diphosphate <=> 15-cis-Phytoene. Prephytoene diphosphate <=> Diphosphate + 15-cis-Phytoene (R04218, EC 2.5.1.32). Catalysed by 15-cis-phytoene synthase / lycopene beta-cyclase: PODANSg3995.
3. 15-cis-Phytoene <=> 15,9'-dicis-Phytofluene. Reaction R09653. No gene is listed for this step.
4. 15,9'-dicis-Phytofluene <=> 9,15,9'-tricis-zeta-Carotene. Reaction R09654. No gene is listed for this step.
5. 9,15,9'-tricis-zeta-Carotene <=> 9,9'-dicis-zeta-Carotene. Reaction R09655. No gene is listed for this step.
6. 9,9'-dicis-zeta-Carotene <=> 7,9,9'-tricis-Neurosporene. Reaction R09656. No gene is listed for this step.
7. 7,9,9'-tricis-Neurosporene <=> 7,9,7',9'-tetracis-Lycopene. Reaction R09658. No gene is listed for this step.
8. 7,9,7',9'-tetracis-Lycopene <=> Lycopene. Reaction R07512. No gene is listed for this step.
9. From the product of step 2: 15-cis-Phytoene <=> all-trans-Phytofluene. 15-cis-Phytoene + Acceptor <=> all-trans-Phytofluene + Reduced acceptor (R09692, EC 1.3.99.30). Catalysed by phytoene desaturase (3,4-didehydrolycopene-forming): PODANSg3970.
10. all-trans-Phytofluene <=> all-trans-zeta-Carotene. all-trans-Phytofluene + Acceptor <=> all-trans-zeta-Carotene + Reduced acceptor (R04787, EC 1.3.99.30). Catalysed by phytoene desaturase (3,4-didehydrolycopene-forming): PODANSg3970.
11. all-trans-zeta-Carotene <=> all-trans-Neurosporene. all-trans-zeta-Carotene + Reduced acceptor + Oxygen <=> all-trans-Neurosporene + 2 H2O + Acceptor (R04798, EC 1.3.99.30). Catalysed by phytoene desaturase (3,4-didehydrolycopene-forming): PODANSg3970.
12. all-trans-Neurosporene <=> Lycopene. all-trans-Neurosporene + Reduced acceptor + Oxygen <=> Lycopene + Acceptor + 2 H2O (R04800, EC 1.3.99.30). Catalysed by phytoene desaturase (3,4-didehydrolycopene-forming): PODANSg3970.

Reaction sequence 11
1. 3-Methyl-2-oxobutanoic acid + Acetyl-CoA <=> alpha-Isopropylmalate. alpha-Isopropylmalate + CoA <=> Acetyl-CoA + 3-Methyl-2-oxobutanoic acid + H2O (R01213, EC 2.3.3.13). Catalysed by 2-isopropylmalate synthase: PODANSg4462.
2. alpha-Isopropylmalate <=> (2R,3S)-3-Isopropylmalate. alpha-Isopropylmalate <=> 2-Isopropylmaleate + H2O (R03968, EC 4.2.1.33). Catalysed by 3-isopropylmalate dehydratase: PODANSg6185. Then: (2R,3S)-3-Isopropylmalate <=> 2-Isopropylmaleate + H2O (R04001, EC 4.2.1.33). Catalysed by 3-isopropylmalate dehydratase: PODANSg6185.
3. (2R,3S)-3-Isopropylmalate => 4-Methyl-2-oxopentanoate. (2R,3S)-3-Isopropylmalate + NAD+ <=> (2S)-2-Isopropyl-3-oxosuccinate + NADH + H+ (R04426, EC 1.1.1.85). Catalysed by 3-isopropylmalate dehydrogenase: PODANSg5277. Then: 4-Methyl-2-oxopentanoate + CO2 <=> (2S)-2-Isopropyl-3-oxosuccinate (R01652). Non-enzymatic.

Reaction sequence 12
1. Lycopene <=> 3,4-Dehydrolycopene. Lycopene + Reduced acceptor + Oxygen <=> 3,4-Dehydrolycopene + Acceptor + H2O (R07518, EC 1.3.99.30). Catalysed by phytoene desaturase (3,4-didehydrolycopene-forming): PODANSg3970.
2. 3,4-Dehydrolycopene <=> Torulene (R10508, EC 5.5.1.19). Catalysed by 15-cis-phytoene synthase / lycopene beta-cyclase: PODANSg3995.
3. Torulene <=> 4'-Apo-beta,psi-caroten-4'-al. Torulene + Oxygen <=> 4'-Apo-beta,psi-caroten-4'-al + 3-Methyl-2-butenal (R09782, EC 1.13.11.59). Catalysed by torulene dioxygenase: PODANSg626.
4. 4'-Apo-beta,psi-caroten-4'-al <=> Neurosporaxanthin. 4'-Apo-beta,psi-caroten-4'-al + NAD+ + H2O <=> Neurosporaxanthin + NADH + H+ (R09783, EC 1.2.1.82). Catalysed by beta-apo-4'-carotenal oxygenase: PODANSg936.

Reaction sequence 13
1. Dimethylallyl diphosphate + Isopentenyl diphosphate <=> Geranyl diphosphate. Dimethylallyl diphosphate + Isopentenyl diphosphate <=> Diphosphate + Geranyl diphosphate (R01658, EC 2.5.1.1). Catalysed by farnesyl diphosphate synthase: PODANSg8918; geranylgeranyl diphosphate synthase, type III: PODANSg7846.
2. Geranyl diphosphate + Isopentenyl diphosphate <=> trans,trans-Farnesyl diphosphate. Geranyl diphosphate + Isopentenyl diphosphate <=> Diphosphate + trans,trans-Farnesyl diphosphate (R02003, EC 2.5.1.10). Catalysed by farnesyl diphosphate synthase: PODANSg8918; geranylgeranyl diphosphate synthase, type III: PODANSg7846.
3. trans,trans-Farnesyl diphosphate + Isopentenyl diphosphate <=> Geranylgeranyl diphosphate. trans,trans-Farnesyl diphosphate + Isopentenyl diphosphate <=> Diphosphate + Geranylgeranyl diphosphate (R02061, EC 2.5.1.29). Catalysed by geranylgeranyl diphosphate synthase, type III: PODANSg7846.

Reaction sequence 14
1. L-Ornithine => N5-Hydroxy-L-ornithine. L-Ornithine + NADPH + H+ + Oxygen <=> N5-Hydroxy-L-ornithine + NADP+ + H2O (R10789, EC 1.14.13.195, 1.14.13.196). Catalysed by L-ornithine N5-monooxygenase: PODANSg3445.
2. N5-Hydroxy-L-ornithine => N5-Acetyl-N5-hydroxy-L-ornithine. N5-Hydroxy-L-ornithine + Acetyl-CoA <=> N5-Acetyl-N5-hydroxy-L-ornithine + CoA (R13749, EC 2.3.1.-). Catalysed by N5-hydroxyornithine acetyltransferase: PODANSg1094.
3. N5-Acetyl-N5-hydroxy-L-ornithine => Ferricrocin. 3 N5-Acetyl-N5-hydroxy-L-ornithine + 2 Glycine + L-Serine <=> Ferricrocin (R13750). Catalysed by ferricrocin synthase: PODANSg3444.

Reaction sequence 15 (genes listed for only part of it)
1. Malonyl-CoA <=> Norsolorinic acid anthrone. 7 Malonyl-CoA + Hexanoyl-[acp] <=> 7 CoA + Norsolorinic acid anthrone + Acyl-carrier protein + 7 CO2 + 2 H2O (R10239, EC 2.3.1.221). Catalysed by noranthrone synthase: PODANSg8570.
2. Norsolorinic acid anthrone <=> Norsolorinic acid. Norsolorinic acid anthrone + Oxygen <=> Norsolorinic acid + H2O (R10224, EC 1.13.12.20). Catalysed by noranthrone monooxygenase: PODANSg8557.
3. Norsolorinic acid <=> (1'S)-Averantin. (1'S)-Averantin + NADP+ <=> Norsolorinic acid + NADPH + H+ (R10309, EC 1.1.1.349). Catalysed by norsolorinic acid ketoreductase: PODANSg8549, PODANSg8566.
4. (1'S)-Averantin <=> (1'S,5'S)-5'-Hydroxyaverantin. (1'S)-Averantin + [Reduced NADPH---hemoprotein reductase] + Oxygen <=> (1'S,5'S)-5'-Hydroxyaverantin + [Oxidized NADPH---hemoprotein reductase] + H2O (R10317, EC 1.14.14.116). Catalysed by averantin hydroxylase: PODANSg8563.
5. (1'S,5'S)-5'-Hydroxyaverantin <=> 5'-Oxoaverantin. (1'S,5'S)-5'-Hydroxyaverantin + NAD+ <=> 5'-Oxoaverantin + NADH + H+ (R10310, EC 1.1.1.352). Catalysed by 5'-hydroxyaverantin dehydrogenase: PODANSg8562.
6. From the product of step 3: (1'S)-Averantin <=> (1'S,5'R)-5'-Hydroxyaverantin. (1'S)-Averantin + [Reduced NADPH---hemoprotein reductase] + Oxygen <=> (1'S,5'R)-5'-Hydroxyaverantin + [Oxidized NADPH---hemoprotein reductase] + H2O (R10318, EC 1.14.14.116). Catalysed by averantin hydroxylase: PODANSg8563.
7. (1'S,5'R)-5'-Hydroxyaverantin <=> 5'-Oxoaverantin. (1'S,5'R)-5'-Hydroxyaverantin + NAD+ <=> 5'-Oxoaverantin + NADH + H+ (R10311, EC 1.1.1.352). Catalysed by 5'-hydroxyaverantin dehydrogenase: PODANSg8562.
8. 5'-Oxoaverantin <=> (1'S,5'S)-Averufin. 5'-Oxoaverantin <=> (1'S,5'S)-Averufin + H2O (R10475, EC 4.2.1.142). Catalysed by 5'-oxoaverantin cyclase / versicolorin B synthase: PODANSg8556.
9. (1'S,5'S)-Averufin <=> 1'-Hydroxyversicolorone. (1'S,5'S)-Averufin + NADPH + H+ + Oxygen <=> 1'-Hydroxyversicolorone + NADP+ + H2O (R10476). Catalysed by averufin monooxygenase: PODANSg8569.
10. 1'-Hydroxyversicolorone <=> Versiconal hemiacetal acetate. 1'-Hydroxyversicolorone + NADPH + H+ + Oxygen <=> Versiconal hemiacetal acetate + NADP+ + H2O (R10477). Catalysed by hydroxyversicolorone monooxygenase: PODANSg8551.
11. Versiconal hemiacetal acetate <=> Versiconal. Versiconal hemiacetal acetate + H2O <=> Versiconal + Acetate (R10401, EC 3.1.1.94). Catalysed by versiconal hemiacetal acetate esterase: PODANSg8561.
12. Versiconal <=> Versicolorin B. Versiconal <=> Versicolorin B + H2O (R10402, EC 4.2.1.143). Catalysed by 5'-oxoaverantin cyclase / versicolorin B synthase: PODANSg8556.
13. Versicolorin B <=> Versicolorin A. Versicolorin B + Oxygen + NADPH + H+ <=> Versicolorin A + NADP+ + 2 H2O (R10479). Catalysed by versicolorin B desaturase: PODANSg8558.
14. Versicolorin A <=> 6-Demethylsterigmatocystin (R10481). Catalysed by sterigmatocystin biosynthesis cytochrome P450 monooxygenase: PODANSg8555; NADPH-dependent reductase: PODANSg8553; oxidoreductase AflX: PODANSg8573; oxidoreductase AflY: PODANSg8574.
15. 6-Demethylsterigmatocystin <=> Sterigmatocystin. S-Adenosyl-L-methionine + 6-Demethylsterigmatocystin <=> S-Adenosyl-L-homocysteine + Sterigmatocystin (R03112, EC 2.1.1.109). Catalysed by demethylsterigmatocystin 6-O-methyltransferase: PODANSg8572.
16. Sterigmatocystin <=> O-Methylsterigmatocystin. Reaction R03111. No gene is listed for this step.
17. O-Methylsterigmatocystin <=> Aflatoxin B1. Reaction R10319. No gene is listed for this step.

Reaction sequence 16 (genes listed for only part of it)
1. L-Glutamate <=> L-Glutamyl-tRNA(Glu). tRNA(Glu) + L-Glutamate + ATP <=> L-Glutamyl-tRNA(Glu) + Diphosphate + AMP (R05578, EC 6.1.1.17). Catalysed by glutamyl-tRNA synthetase: PODANSg4942, PODANSg8479.
2. L-Glutamyl-tRNA(Glu) <=> (S)-4-Amino-5-oxopentanoate. Reaction R04109. No gene is listed for this step.
3. (S)-4-Amino-5-oxopentanoate <=> 5-Aminolevulinate. 5-Aminolevulinate <=> (S)-4-Amino-5-oxopentanoate (R02272, EC 5.4.3.8). Catalysed by glutamate-1-semialdehyde 2,1-aminomutase: PODANSg2217.
4. 5-Aminolevulinate <=> Porphobilinogen. Reaction R00036 (PODANSg7923), as in step 2 of reaction sequence 4.
5. Porphobilinogen <=> Hydroxymethylbilane. Reaction R00084 (PODANSg8431), as in step 3 of reaction sequence 4.
6. Hydroxymethylbilane <=> Uroporphyrinogen III. Reaction R03165 (PODANSg9251), as in step 4 of reaction sequence 4.
7. Uroporphyrinogen III <=> Coproporphyrinogen III. Reaction R03197 (PODANSg10028), as in step 5 of reaction sequence 4.
8. Coproporphyrinogen III <=> Protoporphyrinogen IX. Reaction R03220 (PODANSg6354), as in step 6 of reaction sequence 4.
9. Protoporphyrinogen IX <=> Protoporphyrin. Reaction R03222 (PODANSg5651), as in step 7 of reaction sequence 4.
10. Protoporphyrin <=> Heme. Reaction R00310 (PODANSg7156), as in step 8 of reaction sequence 4.

Reaction sequence 17 (genes listed for only part of it)
1. D-Ribulose 1,5-bisphosphate <=> 2-Phosphoglycolate + 3-Phospho-D-glycerate. Reaction R03140. No gene is listed for this step.
2. 2-Phosphoglycolate <=> Glycolate. Reaction R01334. No gene is listed for this step.
3. Glycolate + Oxygen <=> Glyoxylate + Hydrogen peroxide. Reaction R00475. No gene is listed for this step.
4. Hydrogen peroxide <=> Oxygen. 2 Hydrogen peroxide <=> Oxygen + 2 H2O (R00009, EC 1.11.1.6). Catalysed by catalase: PODANSg1654, PODANSg2469, PODANSg4619, PODANSg4897.
5. From the product of step 3: Glyoxylate + L-Glutamate <=> 2-Oxoglutarate + Glycine. Glycine + 2-Oxoglutarate <=> Glyoxylate + L-Glutamate (R00372, EC 2.6.1.44). Catalysed by alanine-glyoxylate transaminase / serine-glyoxylate transaminase / serine-pyruvate transaminase: PODANSg6663.
- Alternative to step 5: Glyoxylate => Glycine. L-Alanine + Glyoxylate <=> Pyruvate + Glycine (R00369, EC 2.6.1.44). Catalysed by alanine-glyoxylate transaminase / serine-glyoxylate transaminase / serine-pyruvate transaminase: PODANSg6663.
6. Glycine <=> L-Serine. 5,10-Methylenetetrahydrofolate + Glycine + H2O <=> Tetrahydrofolate + L-Serine (R00945, EC 2.1.2.1). Catalysed by glycine hydroxymethyltransferase: PODANSg1739, PODANSg674.
7. L-Serine + Glyoxylate <=> Hydroxypyruvate + Glycine (R00588, EC 2.6.1.45). Catalysed by alanine-glyoxylate transaminase / serine-glyoxylate transaminase / serine-pyruvate transaminase: PODANSg6663.
8. Hydroxypyruvate <=> D-Glycerate. D-Glycerate + NAD+ <=> Hydroxypyruvate + NADH + H+ (R01388, EC 1.1.1.26). Catalysed by glyoxylate reductase: PODANSg470.
9. D-Glycerate <=> 3-Phospho-D-glycerate. ATP + D-Glycerate <=> ADP + 3-Phospho-D-glycerate (R01514, EC 2.7.1.31). Catalysed by D-glycerate 3-kinase: PODANSg3741.
10. From the product of step 7: Glycine <=> Ammonia. Glycine + Tetrahydrofolate + NAD+ <=> 5,10-Methylenetetrahydrofolate + Ammonia + CO2 + NADH + H+ (R01221, EC 1.4.1.27). Catalysed by glycine cleavage system P protein (glycine dehydrogenase): PODANSg3579; dihydrolipoyl dehydrogenase: PODANSg9262; glycine cleavage system T protein (aminomethyltransferase): PODANSg2101; glycine cleavage system H protein: PODANSg8430.

Reaction sequence 18 (genes listed for only part of it)
1. L-Glutamyl-tRNA(Glu) <=> (S)-4-Amino-5-oxopentanoate. Reaction R04109. No gene is listed for this step.
2. (S)-4-Amino-5-oxopentanoate <=> 5-Aminolevulinate. Reaction R02272 (PODANSg2217), as in step 3 of reaction sequence 16.
3. 5-Aminolevulinate <=> Porphobilinogen. Reaction R00036 (PODANSg7923), as in step 2 of reaction sequence 4.
4. Porphobilinogen <=> Hydroxymethylbilane. Reaction R00084 (PODANSg8431), as in step 3 of reaction sequence 4.
5. Hydroxymethylbilane <=> Uroporphyrinogen III. Reaction R03165 (PODANSg9251), as in step 4 of reaction sequence 4.
6. Uroporphyrinogen III <=> Precorrin 2. 2 S-Adenosyl-L-methionine + Uroporphyrinogen III <=> 2 S-Adenosyl-L-homocysteine + Precorrin 2 (R03194, EC 2.1.1.107). Catalysed by uroporphyrin-III C-methyltransferase: PODANSg4008.
7. Precorrin 2 <=> Sirohydrochlorin. Precorrin 2 + NAD+ <=> Sirohydrochlorin + NADH + H+ (R03947, EC 1.3.1.76). Catalysed by precorrin-2 dehydrogenase / sirohydrochlorin ferrochelatase: PODANSg303.
8. Sirohydrochlorin <=> Siroheme. Siroheme + 2 H+ <=> Fe2+ + Sirohydrochlorin (R02864, EC 4.99.1.4). Catalysed by precorrin-2 dehydrogenase / sirohydrochlorin ferrochelatase: PODANSg303.

Reaction sequence 19
1. GTP <=> 2,5-Diamino-6-(5-phospho-D-ribosylamino)pyrimidin-4(3H)-one. GTP + 4 H2O <=> Formate + 2,5-Diamino-6-(5-phospho-D-ribosylamino)pyrimidin-4(3H)-one + 2 Orthophosphate (R00425, EC 3.5.4.25). Catalysed by GTP cyclohydrolase II: PODANSg222.

This pathway is Biosynthesis of secondary metabolites - Podospora anserina.
KEGG pathway pan01110
Class: Pathway map
